AGORA2 Escherichia coli 0 1304: Transport, periplasmatic (part 3 of 6)
Organism: Escherichia coli 0 1304
1140 reactions.

reaction | equation | compartment | EC | gene rule | PMID
CVM1GLUCt2pp: Glucuronate transport in via proton symport cerivastatin-M1-glucuronide, periplasmatic | cerivastatin-M1-glucuronide [periplasm] + H+ [periplasm] => cerivastatin-M1-glucuronide [cytosol] + H+ [cytosol] | several | - | - | -
CVM23GLUCtex: cerivastatin-M23-glucuronide diffusion extracellular to periplasm | cerivastatin-M23-glucuronide [extracellular space] <=> cerivastatin-M23-glucuronide [periplasm] | several | - | - | -
CVM23GLUCt2pp: Glucuronate transport in via proton symport cerivastatin-M23-glucuronide, periplasmatic | cerivastatin-M23-glucuronide [periplasm] + H+ [periplasm] => cerivastatin-M23-glucuronide [cytosol] + H+ [cytosol] | several | - | - | -
CYNTtex: Cyanate diffusion extracellular to periplasm | Cyanate [extracellular space] <=> Cyanate [periplasm] | several | - | - | -
CYNTt2pp: Cyanate transport via proton symport, periplasmatic | Cyanate [periplasm] + H+ [periplasm] => Cyanate [cytosol] + H+ [cytosol] | several | - | - | -
CYTDtex: Cytidine diffusion extracellular to periplasm | Cytidine [extracellular space] <=> Cytidine [periplasm] | several | - | - | -
CYTDt2pp: cytidine transport in via proton symport, periplasmatic | Cytidine [periplasm] + H+ [periplasm] => Cytidine [cytosol] + H+ [cytosol] | several | - | - | -
CYTDt4pp: Cytidine Transport in via Sodium Symport, periplasmatic | Cytidine [periplasm] + Sodium [periplasm] => Cytidine [cytosol] + Sodium [cytosol] | several | - | - | -
CZPtex: Clonazepam diffusion extracellular to periplasm | Clonazepam [extracellular space] <=> Clonazepam [periplasm] | several | - | - | -
DAA_GLCtex: Deaminated Amiodarone Glucuronide (M14) diffusion extracellular to periplasm | Deaminated Amiodarone Glucuronide (M14) [extracellular space] <=> Deaminated Amiodarone Glucuronide (M14) [periplasm] | several | - | - | -
DAA_GLCt2pp: Glucuronate transport in via proton symport Deaminated Amiodarone Glucuronide (M14), periplasmatic | Deaminated Amiodarone Glucuronide (M14) [periplasm] + H+ [periplasm] => Deaminated Amiodarone Glucuronide (M14) [cytosol] + H+ [cytosol] | several | - | - | -
DAAtepp: beta-glucuronidase reaction product export Deaminated Amiodarone (M5), periplasmatic | Deaminated Amiodarone (M5) [cytosol] => Deaminated Amiodarone (M5) [periplasm] | several | - | - | -
DAAtex: Deaminated Amiodarone (M5) diffusion extracellular to periplasm | Deaminated Amiodarone (M5) [extracellular space] <=> Deaminated Amiodarone (M5) [periplasm] | several | - | - | -
DAD_2tex: 2-deoxyadenosine diffusion extracellular to periplasm | 2-deoxyadenosine [extracellular space] <=> 2-deoxyadenosine [periplasm] | several | - | - | -
DADNt2rpp: deoxyadenosine transport in via proton symport reversible, periplasmatic | 2-deoxyadenosine [periplasm] + H+ [periplasm] <=> 2-deoxyadenosine [cytosol] + H+ [cytosol] | several | - | - | -
DCF_GLCtex: Diclofenac Acyl Glucuronide diffusion extracellular to periplasm | Diclofenac Acyl Glucuronide [extracellular space] <=> Diclofenac Acyl Glucuronide [periplasm] | several | - | - | -
DCF_GLCt2pp: Glucuronate transport in via proton symport Diclofenac Acyl Glucuronide, periplasmatic | Diclofenac Acyl Glucuronide [periplasm] + H+ [periplasm] => Diclofenac Acyl Glucuronide [cytosol] + H+ [cytosol] | several | - | - | -
DCFtepp: beta-glucuronidase reaction product export Diclofenac, periplasmatic | Diclofenac [cytosol] => Diclofenac [periplasm] | several | - | - | -
DCFtex: Diclofenac diffusion extracellular to periplasm | Diclofenac [extracellular space] <=> Diclofenac [periplasm] | several | - | - | -
DCHACtex: deoxycholic acid diffusion extracellular to periplasm | deoxycholic acid [extracellular space] <=> deoxycholic acid [periplasm] | several | - | - | -
DCYTtex: Deoxycytidine diffusion extracellular to periplasm | Deoxycytidine [extracellular space] <=> Deoxycytidine [periplasm] | several | - | - | -
DCYTt2rpp: deoxycytidine transport in via proton symport reversible, periplasmatic | Deoxycytidine [periplasm] + H+ [periplasm] <=> Deoxycytidine [cytosol] + H+ [cytosol] | several | - | - | -
DDEA_GLCtex: Di-N-Desethylamiodarone Glucuronide Conjugate (DDEA_Glc)  diffusion extracellular to periplasm | Di-N-Desethylamiodarone Glucuronide Conjugate (DDEA_Glc) [extracellular space] <=> Di-N-Desethylamiodarone Glucuronide Conjugate (DDEA_Glc) [periplasm] | several | - | - | -
DDEA_GLCt2pp: Glucuronate transport in via proton symport Di-N-Desethylamiodarone Glucuronide Conjugate (DDEA_Glc), periplasmatic | Di-N-Desethylamiodarone Glucuronide Conjugate (DDEA_Glc) [periplasm] + H+ [periplasm] => Di-N-Desethylamiodarone Glucuronide Conjugate (DDEA_Glc) [cytosol] + H+ [cytosol] | several | - | - | -
DDEAtepp: beta-glucuronidase reaction product export Di-N-Desethylamiodarone (DDEA), periplasmatic | Di-N-Desethylamiodarone (DDEA) [cytosol] => Di-N-Desethylamiodarone (DDEA) [periplasm] | several | - | - | -
DDEAtex: Di-N-Desethylamiodarone (DDEA)  diffusion extracellular to periplasm | Di-N-Desethylamiodarone (DDEA) [extracellular space] <=> Di-N-Desethylamiodarone (DDEA) [periplasm] | several | - | - | -
DES_ASTZL_GLCtex: Desmethylastemozole Glucuronide diffusion extracellular to periplasm | Desmethylastemozole Glucuronide [extracellular space] <=> Desmethylastemozole Glucuronide [periplasm] | several | - | - | -
DES_ASTZL_GLCt2pp: Glucuronate transport in via proton symport Desmethylastemozole Glucuronide, periplasmatic | Desmethylastemozole Glucuronide [periplasm] + H+ [periplasm] => Desmethylastemozole Glucuronide [cytosol] + H+ [cytosol] | several | - | - | -
DES_ASTZLtepp: beta-glucuronidase reaction product export Desmethylastemizole, periplasmatic | Desmethylastemizole [cytosol] => Desmethylastemizole [periplasm] | several | - | - | -
DES_ASTZLtex: Desmethylastemizole diffusion extracellular to periplasm | Desmethylastemizole [extracellular space] <=> Desmethylastemizole [periplasm] | several | - | - | -
DFDCYTDtex: Gemcitabine diffusion extracellular to periplasm | Gemcitabine [extracellular space] <=> Gemcitabine [periplasm] | several | - | - | -
DFDCYTDDepp: Cytidine Deaminase (Gemcitabine), periplasmatic | Gemcitabine + H2O + H+ => 2,2-Difluorodeoxyuridine + Ammonium | periplasm | - | - | -
DFDURItex: 2,2-Difluorodeoxyuridine diffusion extracellular to periplasm | 2,2-Difluorodeoxyuridine [extracellular space] <=> 2,2-Difluorodeoxyuridine [periplasm] | several | - | - | -
DGCHOLtex: glycochenodeoxycholate diffusion extracellular to periplasm | glycochenodeoxycholate [extracellular space] <=> glycochenodeoxycholate [periplasm] | several | - | - | -
DGSNtex: Deoxyguanosine diffusion extracellular to periplasm | Deoxyguanosine [extracellular space] <=> Deoxyguanosine [periplasm] | several | - | - | -
DGSNt2pp: deoxyguanosine transport in via proton symport, periplasmatic | Deoxyguanosine [periplasm] + H+ [periplasm] => Deoxyguanosine [cytosol] + H+ [cytosol] | several | - | - | -
DHCINNMtex: 2,3-dihydroxicinnamic acid diffusion extracellular to periplasm | 2,3-dihydroxicinnamic acid [extracellular space] <=> 2,3-dihydroxicinnamic acid [periplasm] | several | - | - | -
DHCINNMt2rpp: 2,3-dihydroxicinnamic acid transport in via proton symport reversible, periplasmatic | 2,3-dihydroxicinnamic acid [periplasm] + H+ [periplasm] <=> 2,3-dihydroxicinnamic acid [cytosol] + H+ [cytosol] | several | - | - | -
DHPPPNtex: 3-(2,3-Dihydroxyphenyl)propanoate diffusion extracellular to periplasm | 3-(2,3-Dihydroxyphenyl)propanoate [extracellular space] <=> 3-(2,3-Dihydroxyphenyl)propanoate [periplasm] | several | - | - | -
DHPPPNt2rpp: 3-(2,3-Dihydroxyphenyl)propanoate transport in via proton symport reversible, periplasmatic | 3-(2,3-Dihydroxyphenyl)propanoate [periplasm] + H+ [periplasm] <=> 3-(2,3-Dihydroxyphenyl)propanoate [cytosol] + H+ [cytosol] | several | - | - | -
DIGOXIN_GLCtex: Digoxin 16-Glucuronide diffusion extracellular to periplasm | Digoxin 16-Glucuronide [extracellular space] <=> Digoxin 16-Glucuronide [periplasm] | several | - | - | -
DIGOXIN_GLCt2pp: Glucuronate transport in via proton symport Digoxin 16-Glucuronide, periplasmatic | Digoxin 16-Glucuronide [periplasm] + H+ [periplasm] => Digoxin 16-Glucuronide [cytosol] + H+ [cytosol] | several | - | - | -
DIGOXINtepp: beta-glucuronidase reaction product export Digoxin, periplasmatic | Digoxin [cytosol] => Digoxin [periplasm] | several | - | - | -
DIGOXINtex: Digoxin diffusion extracellular to periplasm | Digoxin [extracellular space] <=> Digoxin [periplasm] | several | - | - | -
DINtex: Deoxyinosine diffusion extracellular to periplasm | Deoxyinosine [extracellular space] <=> Deoxyinosine [periplasm] | several | - | - | -
DINSt2pp: deoxyinosine transport in via proton symport, periplasmatic | Deoxyinosine [periplasm] + H+ [periplasm] => Deoxyinosine [cytosol] + H+ [cytosol] | several | - | - | -
DLB_GLCtex: Deleobuvir Glucuronide diffusion extracellular to periplasm | Deleobuvir Glucuronide [extracellular space] <=> Deleobuvir Glucuronide [periplasm] | several | - | - | -
DLB_GLCt2pp: Glucuronate transport in via proton symport Deleobuvir Glucuronide, periplasmatic | Deleobuvir Glucuronide [periplasm] + H+ [periplasm] => Deleobuvir Glucuronide [cytosol] + H+ [cytosol] | several | - | - | -
DLBtepp: beta-glucuronidase reaction product export Deleobuvir, periplasmatic | Deleobuvir [cytosol] => Deleobuvir [periplasm] | several | - | - | -
DLBtex: Deleobuvir diffusion extracellular to periplasm | Deleobuvir [extracellular space] <=> Deleobuvir [periplasm] | several | - | - | -
DMAtex: Dimethylamine diffusion extracellular to periplasm | Dimethylamine [extracellular space] <=> Dimethylamine [periplasm] | several | - | - | -
DMAt2rpp: Dimethylamine transport via proton symport, reversible, periplasmatic | Dimethylamine [periplasm] + H+ [periplasm] <=> Dimethylamine [cytosol] + H+ [cytosol] | several | - | - | -
DMSOtex: Dimethyl sulfoxide diffusion extracellular to periplasm | Dimethyl sulfoxide [extracellular space] <=> Dimethyl sulfoxide [periplasm] | several | - | - | -
DMStex: Dimethyl sulfide diffusion extracellular to periplasm | Dimethyl sulfide [extracellular space] <=> Dimethyl sulfide [periplasm] | several | - | - | -
DNPZ_5DEStepp: beta-glucuronidase reaction product export 5-O-Desmethyl Donepezil, periplasmatic | 5-O-Desmethyl Donepezil [cytosol] => 5-O-Desmethyl Donepezil [periplasm] | several | - | - | -
DNPZ_5DEStex: 5-O-Desmethyl Donepezil diffusion extracellular to periplasm | 5-O-Desmethyl Donepezil [extracellular space] <=> 5-O-Desmethyl Donepezil [periplasm] | several | - | - | -
DNPZ_6DEStepp: beta-glucuronidase reaction product export 6-O-Desmethyldonepezil, periplasmatic | 6-O-Desmethyldonepezil [cytosol] => 6-O-Desmethyldonepezil [periplasm] | several | - | - | -
DNPZ_6DEStex: 6-O-Desmethyldonepezil diffusion extracellular to periplasm | 6-O-Desmethyldonepezil [extracellular space] <=> 6-O-Desmethyldonepezil [periplasm] | several | - | - | -
DNPZ_M11tex: Donepezil Metabolite M11 diffusion extracellular to periplasm | Donepezil Metabolite M11 [extracellular space] <=> Donepezil Metabolite M11 [periplasm] | several | - | - | -
DNPZ_M11t2pp: Glucuronate transport in via proton symport Donepezil Metabolite M11, periplasmatic | Donepezil Metabolite M11 [periplasm] + H+ [periplasm] => Donepezil Metabolite M11 [cytosol] + H+ [cytosol] | several | - | - | -
DNPZ_M12tex: Donepezil Metabolite M12 diffusion extracellular to periplasm | Donepezil Metabolite M12 [extracellular space] <=> Donepezil Metabolite M12 [periplasm] | several | - | - | -
DNPZ_M12t2pp: Glucuronate transport in via proton symport Donepezil Metabolite M12, periplasmatic | Donepezil Metabolite M12 [periplasm] + H+ [periplasm] => Donepezil Metabolite M12 [cytosol] + H+ [cytosol] | several | - | - | -
DNPZ_M13tex: Donepezil Metabolite M13 diffusion extracellular to periplasm | Donepezil Metabolite M13 [extracellular space] <=> Donepezil Metabolite M13 [periplasm] | several | - | - | -
DNPZ_M13t2pp: Glucuronate transport in via proton symport Donepezil Metabolite M13, periplasmatic | Donepezil Metabolite M13 [periplasm] + H+ [periplasm] => Donepezil Metabolite M13 [cytosol] + H+ [cytosol] | several | - | - | -
DNPZ_M14tex: Donepezil Metabolite M14 diffusion extracellular to periplasm | Donepezil Metabolite M14 [extracellular space] <=> Donepezil Metabolite M14 [periplasm] | several | - | - | -
DNPZ_M14t2pp: Glucuronate transport in via proton symport Donepezil Metabolite M14, periplasmatic | Donepezil Metabolite M14 [periplasm] + H+ [periplasm] => Donepezil Metabolite M14 [cytosol] + H+ [cytosol] | several | - | - | -
DNPZ_M9tepp: beta-glucuronidase reaction product export Donepezil Metabolite M9, periplasmatic | Donepezil Metabolite M9 [cytosol] => Donepezil Metabolite M9 [periplasm] | several | - | - | -
DNPZ_M9tex: Donepezil Metabolite M9 diffusion extracellular to periplasm | Donepezil Metabolite M9 [extracellular space] <=> Donepezil Metabolite M9 [periplasm] | several | - | - | -
DOH_ETR_GLCtex: Etravarine Dihydroxylated Glucuronide diffusion extracellular to periplasm | Etravarine Dihydroxylated Glucuronide [extracellular space] <=> Etravarine Dihydroxylated Glucuronide [periplasm] | several | - | - | -
DOH_ETR_GLCt2pp: Glucuronate transport in via proton symport Etravarine Dihydroxylated Glucuronide, periplasmatic | Etravarine Dihydroxylated Glucuronide [periplasm] + H+ [periplasm] => Etravarine Dihydroxylated Glucuronide [cytosol] + H+ [cytosol] | several | - | - | -
DOH_ETRtepp: beta-glucuronidase reaction product export Etravarine Dihydroxylated (M4  M5  M6), periplasmatic | Etravarine Dihydroxylated (M4, M5, M6) [cytosol] => Etravarine Dihydroxylated (M4, M5, M6) [periplasm] | several | - | - | -
DOH_ETRtex: Etravarine Dihydroxylated (M4, M5, M6) diffusion extracellular to periplasm | Etravarine Dihydroxylated (M4, M5, M6) [extracellular space] <=> Etravarine Dihydroxylated (M4, M5, M6) [periplasm] | several | - | - | -
DOH_VCZ_GLCtex: Dihydroxyvoriconazole Glucuronide diffusion extracellular to periplasm | Dihydroxyvoriconazole Glucuronide [extracellular space] <=> Dihydroxyvoriconazole Glucuronide [periplasm] | several | - | - | -
DOH_VCZ_GLCt2pp: Glucuronate transport in via proton symport Dihydroxyvoriconazole Glucuronide, periplasmatic | Dihydroxyvoriconazole Glucuronide [periplasm] + H+ [periplasm] => Dihydroxyvoriconazole Glucuronide [cytosol] + H+ [cytosol] | several | - | - | -
DOH_VCZtepp: beta-glucuronidase reaction product export Dihydroxyvoriconazole, periplasmatic | Dihydroxyvoriconazole [cytosol] => Dihydroxyvoriconazole [periplasm] | several | - | - | -
DOH_VCZtex: Dihydroxyvoriconazole diffusion extracellular to periplasm | Dihydroxyvoriconazole [extracellular space] <=> Dihydroxyvoriconazole [periplasm] | several | - | - | -
DRIBtex: 2-deoxy-D-ribose diffusion extracellular to periplasm | 2-deoxy-D-ribose [extracellular space] <=> 2-deoxy-D-ribose [periplasm] | several | - | - | -
DRIBabcpp: Deoxyribose transport via ABC system, periplasmatic | ATP [cytosol] + 2-deoxy-D-ribose [periplasm] + H2O [cytosol] => ADP [cytosol] + 2-deoxy-D-ribose [cytosol] + H+ [cytosol] + phosphate [cytosol] | several | - | - | -
DURItex: Deoxyuridine diffusion extracellular to periplasm | Deoxyuridine [extracellular space] <=> Deoxyuridine [periplasm] | several | - | - | -
DURIt2pp: deoxyuridine transport in via proton symport, periplasmatic | Deoxyuridine [periplasm] + H+ [periplasm] => Deoxyuridine [cytosol] + H+ [cytosol] | several | - | - | -
DXO_GLCtex: Dextrorphan O-Glucuronide diffusion extracellular to periplasm | Dextrorphan O-Glucuronide [extracellular space] <=> Dextrorphan O-Glucuronide [periplasm] | several | - | - | -
DXO_GLCt2pp: Glucuronate transport in via proton symport Dextrorphan O-Glucuronide, periplasmatic | Dextrorphan O-Glucuronide [periplasm] + H+ [periplasm] => Dextrorphan O-Glucuronide [cytosol] + H+ [cytosol] | several | - | - | -
DXOtepp: beta-glucuronidase reaction product export Dextrorphan, periplasmatic | Dextrorphan [cytosol] => Dextrorphan [periplasm] | several | - | - | -
DXOtex: Dextrorphan diffusion extracellular to periplasm | Dextrorphan [extracellular space] <=> Dextrorphan [periplasm] | several | - | - | -
EFV_GLCtex: Efavirenz Glucuronide diffusion extracellular to periplasm | Efavirenz Glucuronide [extracellular space] <=> Efavirenz Glucuronide [periplasm] | several | - | - | -
EFV_GLCt2pp: Glucuronate transport in via proton symport Efavirenz Glucuronide, periplasmatic | Efavirenz Glucuronide [periplasm] + H+ [periplasm] => Efavirenz Glucuronide [cytosol] + H+ [cytosol] | several | - | - | -
EFVtepp: beta-glucuronidase reaction product export Efavirenz, periplasmatic | Efavirenz [cytosol] => Efavirenz [periplasm] | several | - | - | -
EFVtex: Efavirenz diffusion extracellular to periplasm | Efavirenz [extracellular space] <=> Efavirenz [periplasm] | several | - | - | -
ELTR_GLCtex: Eltrombopag Glucuronide (M2) diffusion extracellular to periplasm | Eltrombopag Glucuronide (M2) [extracellular space] <=> Eltrombopag Glucuronide (M2) [periplasm] | several | - | - | -
ELTR_GLCt2pp: Glucuronate transport in via proton symport Eltrombopag Glucuronide (M2), periplasmatic | Eltrombopag Glucuronide (M2) [periplasm] + H+ [periplasm] => Eltrombopag Glucuronide (M2) [cytosol] + H+ [cytosol] | several | - | - | -
ELTR_M3tex: Eltrombopag M3 (Glucuronide Conjugate) diffusion extracellular to periplasm | Eltrombopag M3 (Glucuronide Conjugate) [extracellular space] <=> Eltrombopag M3 (Glucuronide Conjugate) [periplasm] | several | - | - | -
ELTR_M3t2pp: Glucuronate transport in via proton symport Eltrombopag M3 (Glucuronide Conjugate), periplasmatic | Eltrombopag M3 (Glucuronide Conjugate) [periplasm] + H+ [periplasm] => Eltrombopag M3 (Glucuronide Conjugate) [cytosol] + H+ [cytosol] | several | - | - | -
ELTR_M4tex: Eltrombopag M4 (Glucuronide Conjugate) diffusion extracellular to periplasm | Eltrombopag M4 (Glucuronide Conjugate) [extracellular space] <=> Eltrombopag M4 (Glucuronide Conjugate) [periplasm] | several | - | - | -
ELTR_M4t2pp: Glucuronate transport in via proton symport Eltrombopag M4 (Glucuronide Conjugate), periplasmatic | Eltrombopag M4 (Glucuronide Conjugate) [periplasm] + H+ [periplasm] => Eltrombopag M4 (Glucuronide Conjugate) [cytosol] + H+ [cytosol] | several | - | - | -
ELTRtepp: beta-glucuronidase reaction product export Eltrombopag, periplasmatic | Eltrombopag [cytosol] => Eltrombopag [periplasm] | several | - | - | -
ELTRtex: Eltrombopag diffusion extracellular to periplasm | Eltrombopag [extracellular space] <=> Eltrombopag [periplasm] | several | - | - | -
ESTRADIOLGLCtex: 17beta-estradiol 3-glucosiduronic acid diffusion extracellular to periplasm | 17beta-estradiol 3-glucosiduronic acid [extracellular space] <=> 17beta-estradiol 3-glucosiduronic acid [periplasm] | several | - | - | -
ESTRADIOLGLCt2ipp: Glucuronate transport in via proton symport estradiol-17-glucuronide, periplasmatic | 17beta-estradiol 3-glucosiduronic acid [periplasm] + H+ [periplasm] => 17beta-estradiol 3-glucosiduronic acid [cytosol] + H+ [cytosol] | several | - | - | -
ESTRADIOLtepp: beta-glucuronidase reaction product export estradiol, periplasmatic | Estradiol c [cytosol] => Estradiol c [periplasm] | several | - | - | -
ESTRADIOLtex: estradiol diffusion extracellular to periplasm | Estradiol c [extracellular space] <=> Estradiol c [periplasm] | several | - | - | -
ESTRIOLGLCtex: 16-Glucuronide-estriol diffusion extracellular to periplasm | 16-Glucuronide-estriol [extracellular space] <=> 16-Glucuronide-estriol [periplasm] | several | - | - | -
ESTRIOLGLCt2pp: Glucuronate transport in via proton symport estriol-16-glucuronide, periplasmatic | 16-Glucuronide-estriol [periplasm] + H+ [periplasm] => 16-Glucuronide-estriol [cytosol] + H+ [cytosol] | several | - | - | -
ESTRIOLtepp: beta-glucuronidase reaction product export estriol, periplasmatic | Estriol c [cytosol] => Estriol c [periplasm] | several | - | - | -
ESTRIOLtex: estriol diffusion extracellular to periplasm | Estriol c [extracellular space] <=> Estriol c [periplasm] | several | - | - | -
ESTRONEGLCtex: estrone 3-glucosiduronic acid diffusion extracellular to periplasm | estrone 3-glucosiduronic acid [extracellular space] <=> estrone 3-glucosiduronic acid [periplasm] | several | - | - | -
ESTRONEGLCt2pp: Glucuronate transport in via proton symport Estrone-3-glucuronide, periplasmatic | estrone 3-glucosiduronic acid [periplasm] + H+ [periplasm] => estrone 3-glucosiduronic acid [cytosol] + H+ [cytosol] | several | - | - | -
ESTRONEtex: estrone diffusion extracellular to periplasm | Estrone cytosol [extracellular space] <=> Estrone cytosol [periplasm] | several | - | - | -
ESTRONEtpp: beta-glucuronidase reaction product export estrone, periplasmatic | Estrone cytosol [cytosol] => Estrone cytosol [periplasm] | several | - | - | -
ETHAtex: etha[c] diffusion extracellular to periplasm | Ethanolamine [extracellular space] <=> Ethanolamine [periplasm] | several | - | - | -
ETHAt2pp: Ethanolamine transport in via proton symport, periplasmatic | Ethanolamine [periplasm] + H+ [periplasm] => Ethanolamine [cytosol] + H+ [cytosol] | several | - | - | -
ETHSO3tex: ethanesulfonate diffusion extracellular to periplasm | ethanesulfonate [extracellular space] <=> ethanesulfonate [periplasm] | several | - | - | -
ETHSO3abcpp: ethanesulfonate transport via ABC system, periplasmatic | ATP [cytosol] + ethanesulfonate [periplasm] + H2O [cytosol] => ADP [cytosol] + ethanesulfonate [cytosol] + H+ [cytosol] + phosphate [cytosol] | several | - | - | -
ETOHtex: ethanol diffusion extracellular to periplasm | Ethanol [extracellular space] <=> Ethanol [periplasm] | several | - | - | -
ETOHt2rpp: ethanol reversible transport via proton symport, periplasmatic | Ethanol [periplasm] + H+ [periplasm] <=> Ethanol [cytosol] + H+ [cytosol] | several | - | - | -
EZTMB_GLCtex: Ezetimibe Glucuronide diffusion extracellular to periplasm | Ezetimibe Glucuronide [extracellular space] <=> Ezetimibe Glucuronide [periplasm] | several | - | - | -
EZTMB_GLCt2pp: Glucuronate transport in via proton symport Ezetimibe Glucuronide, periplasmatic | Ezetimibe Glucuronide [periplasm] + H+ [periplasm] => Ezetimibe Glucuronide [cytosol] + H+ [cytosol] | several | - | - | -
EZTMBtepp: beta-glucuronidase reaction product export Ezetimibe, periplasmatic | Ezetimibe [cytosol] => Ezetimibe [periplasm] | several | - | - | -
EZTMBtex: Ezetimibe diffusion extracellular to periplasm | Ezetimibe [extracellular space] <=> Ezetimibe [periplasm] | several | - | - | -
FALDtex: formaldehyde diffusion extracellular to periplasm | formaldehyde [extracellular space] <=> formaldehyde [periplasm] | several | - | - | -
r1421pp: Free Diffusion, periplasmatic | formaldehyde [periplasm] <=> formaldehyde [cytosol] | several | - | - | -
FCSNtex: 5-Fluorocytosine diffusion extracellular to periplasm | 5-Fluorocytosine [extracellular space] <=> 5-Fluorocytosine [periplasm] | several | - | - | -
FCSNtpp: 5-fluorocytosine transport via Faciliated Diffusion, periplasmatic | 5-Fluorocytosine [periplasm] <=> 5-Fluorocytosine [cytosol] | several | - | - | -
FE2tex: Fe2+ diffusion extracellular to periplasm | Fe2+ [extracellular space] <=> Fe2+ [periplasm] | several | - | - | -
FE2abcpp: iron (II) transport via ABC system, periplasmatic | ATP [cytosol] + Fe2+ [periplasm] + H2O [cytosol] => ADP [cytosol] + Fe2+ [cytosol] + H+ [cytosol] + phosphate [cytosol] | several | - | - | -
FE3tex: Fe3+ diffusion extracellular to periplasm | Fe3+ [extracellular space] <=> Fe3+ [periplasm] | several | - | - | -
FE3abcpp: iron (III) transport via ABC system, periplasmatic | ATP [cytosol] + Fe3+ [periplasm] + H2O [cytosol] => ADP [cytosol] + Fe3+ [cytosol] + H+ [cytosol] + phosphate [cytosol] | several | 3.6.3.30 | - | -
FE3t4pp: iron III transport, periplasmatic | Fe3+ [periplasm] => Fe3+ [cytosol] | several | - | - | -
FECRMtex: Ferrichrome diffusion extracellular to periplasm | Ferrichrome [extracellular space] <=> Ferrichrome [periplasm] | several | - | - | -
FECRMabcpp: Ferrichrome transport via ABC module, periplasmatic | ATP [cytosol] + Ferrichrome [periplasm] + H2O [cytosol] => ADP [cytosol] + Ferrichrome [cytosol] + H+ [cytosol] + phosphate [cytosol] | several | 3.6.3.34 | - | -
FOLtepp: Folate secretion, periplasmatic | Folate [cytosol] => Folate [periplasm] | several | - | - | -
FOLtex: Folate diffusion extracellular to periplasm | Folate [extracellular space] <=> Folate [periplasm] | several | - | - | -
FORtex: Formate diffusion extracellular to periplasm | Formate [extracellular space] <=> Formate [periplasm] | several | - | - | -
FORt2rpp: formate transport in via proton symport, periplasmatic | Formate [periplasm] + H+ [periplasm] <=> Formate [cytosol] + H+ [cytosol] | several | - | - | -
FRUURtex: D-Fructuronate diffusion extracellular to periplasm | D-Fructuronate [extracellular space] <=> D-Fructuronate [periplasm] | several | - | - | -
FRUURt2rpp: D-fructuronate transport via proton symport, reversible, periplasmatic | D-Fructuronate [periplasm] + H+ [periplasm] <=> D-Fructuronate [cytosol] + H+ [cytosol] | several | - | - | -
FRUtex: D-Fructose diffusion extracellular to periplasm | D-Fructose [extracellular space] <=> D-Fructose [periplasm] | several | - | - | -
FRUptspp: D-fructose transport via PEP:Pyr PTS, periplasmatic | D-Fructose [periplasm] + Phosphoenolpyruvate [cytosol] => D-Fructose 1-phosphate [cytosol] + Pyruvate [cytosol] | several | - | - | -
FUC1P_Ltex: L-Fucose 1-phosphate diffusion extracellular to periplasm | L-Fucose 1-phosphate [extracellular space] <=> L-Fucose 1-phosphate [periplasm] | several | - | - | -
F1PPtpp: Fucose 1-phosphate transport via phosphate antiport, periplasmatic | L-Fucose 1-phosphate [periplasm] + 2 phosphate [cytosol] <=> L-Fucose 1-phosphate [cytosol] + 2 phosphate [periplasm] | several | - | - | -
FUMtex: Fumarate diffusion extracellular to periplasm | Fumarate [extracellular space] <=> Fumarate [periplasm] | several | - | - | -
FUMt2_2pp: Fumarate transport via proton symport (2 H), periplasmatic | Fumarate [periplasm] + 2 H+ [periplasm] => Fumarate [cytosol] + 2 H+ [cytosol] | several | - | - | -
FUMtpp: Fumarate transport via diffusion, periplasmatic | Fumarate [cytosol] <=> Fumarate [periplasm] | several | - | - | -
FUMt2pp: fumarate irreversible transport via symport, periplasmatic | Fumarate [periplasm] + H+ [periplasm] => Fumarate [cytosol] + H+ [cytosol] | several | - | - | -
FVSGLUCtex: fluvstatin-glucuronide diffusion extracellular to periplasm | fluvstatin-glucuronide [extracellular space] <=> fluvstatin-glucuronide [periplasm] | several | - | - | -
FVSGLUCt2pp: Glucuronate transport in via proton symport fluvstatin-glucuronide, periplasmatic | fluvstatin-glucuronide [periplasm] + H+ [periplasm] => fluvstatin-glucuronide [cytosol] + H+ [cytosol] | several | - | - | -
FVSTETGLUtex: des-isopropyl-dihydro-fluvastatin-tetranor-glucuronide diffusion extracellular to periplasm | des-isopropyl-dihydro-fluvastatin-tetranor-glucuronide [extracellular space] <=> des-isopropyl-dihydro-fluvastatin-tetranor-glucuronide [periplasm] | several | - | - | -
FVSTETGLUt2pp: Glucuronate transport in via proton symport des-isopropyl-dihydro-fluvastatin-tetranor-glucuronide, periplasmatic | des-isopropyl-dihydro-fluvastatin-tetranor-glucuronide [periplasm] + H+ [periplasm] => des-isopropyl-dihydro-fluvastatin-tetranor-glucuronide [cytosol] + H+ [cytosol] | several | - | - | -
FVSTETtepp: beta-glucuronidase reaction product export des-isopropyl-dihydro-fluvastatin-tetranor, periplasmatic | des-isopropyl-dihydro-fluvastatin-tetranor [cytosol] => des-isopropyl-dihydro-fluvastatin-tetranor [periplasm] | several | - | - | -
FVSTETtex: des-isopropyl-dihydro-fluvastatin-tetranor diffusion extracellular to periplasm | des-isopropyl-dihydro-fluvastatin-tetranor [extracellular space] <=> des-isopropyl-dihydro-fluvastatin-tetranor [periplasm] | several | - | - | -
FVStepp: beta-glucuronidase reaction product export fluvastatin, periplasmatic | fluvastatin [cytosol] => fluvastatin [periplasm] | several | - | - | -
FVStex: fluvastatin diffusion extracellular to periplasm | fluvastatin [extracellular space] <=> fluvastatin [periplasm] | several | - | - | -
G6Ptex: D-Glucose 6-phosphate diffusion extracellular to periplasm | D-Glucose 6-phosphate [extracellular space] <=> D-Glucose 6-phosphate [periplasm] | several | - | - | -
G6Pt6_2pp: Glucose-6-phosphate transport via phosphate antiport, periplasmatic | D-Glucose 6-phosphate [periplasm] + 2 phosphate [cytosol] => D-Glucose 6-phosphate [cytosol] + 2 phosphate [periplasm] | several | - | - | -
GALCTN_Dtex: D-Galactonate diffusion extracellular to periplasm | D-Galactonate [extracellular space] <=> D-Galactonate [periplasm] | several | - | - | -
GALCTNt2rpp: D-galactonate transport via proton symport, reversible, periplasmatic | D-Galactonate [periplasm] + H+ [periplasm] <=> D-Galactonate [cytosol] + H+ [cytosol] | several | - | - | -
GALCT_Dtex: D-Galactarate diffusion extracellular to periplasm | D-Galactarate [extracellular space] <=> D-Galactarate [periplasm] | several | - | - | -
GALACtpp: galactarate transport in via proton symport, periplasmatic | D-Galactarate [periplasm] + H+ [periplasm] <=> D-Galactarate [cytosol] + H+ [cytosol] | several | - | - | -
GALTtex: galactitol diffusion extracellular to periplasm | galactitol [extracellular space] <=> galactitol [periplasm] | several | - | - | -
GALTptspp: Galactitol transport via PEP:Pyr PTS, periplasmatic | galactitol [periplasm] + Phosphoenolpyruvate [cytosol] => Galactitol 1-phosphate [cytosol] + Pyruvate [cytosol] | several | - | - | -
GALURt2rpp: galacturonate transport in via proton symport, periplasmatic | D-Galacturonate [cytosol] + H+ [cytosol] <=> D-Galacturonate [periplasm] + H+ [periplasm] | several | - | - | -
GALURtex: D-Galacturonate diffusion extracellular to periplasm | D-Galacturonate [extracellular space] <=> D-Galacturonate [periplasm] | several | - | - | -
GALtex: D-Galactose diffusion extracellular to periplasm | D-Galactose [extracellular space] <=> D-Galactose [periplasm] | several | - | - | -
GALabcpp: D-galactose transport via ABC system, periplasmatic | ATP [cytosol] + D-Galactose [periplasm] + H2O [cytosol] => ADP [cytosol] + D-Galactose [cytosol] + H+ [cytosol] + phosphate [cytosol] | several | 3.6.3.17 | - | -
GALt1rpp: Galactose Transport (Uniport), periplasmatic | D-Galactose [periplasm] <=> D-Galactose [cytosol] | several | - | - | -
GALt2_2ipp: D-Galactose Transport via Proton Symport, periplasmatic | D-Galactose [periplasm] + 2 H+ [periplasm] => D-Galactose [cytosol] + 2 H+ [cytosol] | several | - | - | -
GAMtex: D-Glucosamine diffusion extracellular to periplasm | D-Glucosamine [extracellular space] <=> D-Glucosamine [periplasm] | several | - | - | -
GAMptspp: D-glucosamine transport via PEP:Pyr PTS, periplasmatic | D-Glucosamine [periplasm] + Phosphoenolpyruvate [cytosol] => D-Glucosamine 6-phosphate [cytosol] + Pyruvate [cytosol] | several | - | - | -
GBBTNtpp: gamma-butyrobetaine transport, periplasmatic | gamma-butyrobetaine [cytosol] => gamma-butyrobetaine [periplasm] | several | - | - | -
GCHOLAtex: Glycocholate diffusion extracellular to periplasm | glycocholate [extracellular space] <=> glycocholate [periplasm] | several | - | - | -
GLC3MEACPtex: glucuronide-conjugate of 3-methoxy-acetaminophen diffusion extracellular to periplasm | glucuronide-conjugate of 3-methoxy-acetaminophen [extracellular space] <=> glucuronide-conjugate of 3-methoxy-acetaminophen [periplasm] | several | - | - | -
GLC3MEACPt2pp: Glucuronate transport in via proton symport glucuronide-conjugate of 3-methoxy-acetaminophen, periplasmatic | glucuronide-conjugate of 3-methoxy-acetaminophen [periplasm] + H+ [periplasm] => glucuronide-conjugate of 3-methoxy-acetaminophen [cytosol] + H+ [cytosol] | several | - | - | -
GLCNtex: D-gluconate diffusion extracellular to periplasm | D-gluconate [extracellular space] <=> D-gluconate [periplasm] | several | - | - | -
GLCNt2rpp: D-gluconate transport via proton symport, reversible, periplasmatic | D-gluconate [periplasm] + H+ [periplasm] <=> D-gluconate [cytosol] + H+ [cytosol] | several | - | - | -
GLCRtex: D-glucarate(2-) diffusion extracellular to periplasm | D-glucarate(2-) [extracellular space] <=> D-glucarate(2-) [periplasm] | several | - | - | -
GLCRt2pp: glucarate transport in via proton symport, periplasmatic | D-glucarate(2-) [periplasm] + H+ [periplasm] <=> D-glucarate(2-) [cytosol] + H+ [cytosol] | several | - | - | -
GLCURtex: D-glucuronate diffusion extracellular to periplasm | D-glucuronate [extracellular space] <=> D-glucuronate [periplasm] | several | - | - | -
GLCURt2rpp: glucuronate transport in via proton symport, periplasmatic | D-glucuronate [periplasm] + H+ [periplasm] <=> D-glucuronate [cytosol] + H+ [cytosol] | several | - | - | -
GLC_Dtex: D-glucose diffusion extracellular to periplasm | D-glucose [extracellular space] <=> D-glucose [periplasm] | several | - | - | -
GLCabcpp: D-glucose transport via ABC system, periplasmatic | ATP [cytosol] + D-glucose [periplasm] + H2O [cytosol] => ADP [cytosol] + D-glucose [cytosol] + H+ [cytosol] + phosphate [cytosol] | several | 3.6.3.17 | - | -
GLCptspp: D-glucose transport via PEP:Pyr PTS, periplasmatic | D-glucose [periplasm] + Phosphoenolpyruvate [cytosol] => D-Glucose 6-phosphate [cytosol] + Pyruvate [cytosol] | several | - | - | -
GLN_Ltex: L-glutamine diffusion extracellular to periplasm | L-glutamine [extracellular space] <=> L-glutamine [periplasm] | several | - | - | -
GLNabcpp: L-glutamine transport via ABC system, periplasmatic | ATP [cytosol] + L-glutamine [periplasm] + H2O [cytosol] => ADP [cytosol] + L-glutamine [cytosol] + H+ [cytosol] + phosphate [cytosol] | several | 3.6.3.21 | - | -
GLNt2rpp: L-glutamine reversible transport via proton symport, periplasmatic | L-glutamine [periplasm] + H+ [periplasm] <=> L-glutamine [cytosol] + H+ [cytosol] | several | - | - | -
GLTMN_GLCtex: Galantamine Glucuronide diffusion extracellular to periplasm | Galantamine Glucuronide [extracellular space] <=> Galantamine Glucuronide [periplasm] | several | - | - | -
GLTMN_GLCt2pp: Glucuronate transport in via proton symport Galantamine Glucuronide, periplasmatic | Galantamine Glucuronide [periplasm] + H+ [periplasm] => Galantamine Glucuronide [cytosol] + H+ [cytosol] | several | - | - | -
GLTMNtepp: beta-glucuronidase reaction product export Galantamine, periplasmatic | Galantamine [cytosol] => Galantamine [periplasm] | several | - | - | -
GLTMNtex: Galantamine diffusion extracellular to periplasm | Galantamine [extracellular space] <=> Galantamine [periplasm] | several | - | - | -
GLU_Ltex: L-glutamate diffusion extracellular to periplasm | L-glutamate [extracellular space] <=> L-glutamate [periplasm] | several | - | - | -
GLUabcpp: L-glutamate transport via ABC system, periplasmatic | ATP [cytosol] + L-glutamate [periplasm] + H2O [cytosol] => ADP [cytosol] + L-glutamate [cytosol] + H+ [cytosol] + phosphate [cytosol] | several | 3.6.3.21 | - | -
GLUt2pp: L-glutamate transport in via proton symport, periplasmatic | L-glutamate [periplasm] + H+ [periplasm] => L-glutamate [cytosol] + H+ [cytosol] | several | - | - | -
r1144pp: Major Facilitator (Mfs) Tcdb:2.A.18.6.3, periplasmatic | L-glutamate [periplasm] + Sodium [periplasm] => L-glutamate [cytosol] + Sodium [cytosol] | several | - | - | -
GLYASNtex: Glycyl-L-asparagine diffusion extracellular to periplasm | Glycyl-L-asparagine [extracellular space] <=> Glycyl-L-asparagine [periplasm] | several | - | - | -
GLYASNabcpp: Glycyl-L-asparagine transport via ABC system, periplasmatic | ATP [cytosol] + Glycyl-L-asparagine [periplasm] + H2O [cytosol] => ADP [cytosol] + Glycyl-L-asparagine [cytosol] + H+ [cytosol] + phosphate [cytosol] | several | - | - | -
GLYASPtex: Glycyl-L-aspartate diffusion extracellular to periplasm | Glycyl-L-aspartate [extracellular space] <=> Glycyl-L-aspartate [periplasm] | several | - | - | -
GLYASPabcpp: Glycyl-L-aspartate transport via ABC system, periplasmatic | ATP [cytosol] + Glycyl-L-aspartate [periplasm] + H2O [cytosol] => ADP [cytosol] + Glycyl-L-aspartate [cytosol] + H+ [cytosol] + phosphate [cytosol] | several | - | - | -